MetaCyc:salicylate biosynthesis II in an organism or community that the file does not name
Subsystem of Model Exported from COBRA Toolbox (emilpaulitz/PCM), a genome-scale metabolic model of an organism or community that the file does not name. It holds 4 reactions and 2 genes.

1. chorismate hydroxymutase
   2 H+, proton + Chorismate => Isochorismate  (chloroplast)
   Genes: ATN13_1G27610

2. chorismate hydroxymutase (reversible)
   Isochorismate => 2 H+, proton + Chorismate  (chloroplast)
   Genes: ATN13_1G27610

3. chorismate hydroxymutase
   2 H+, proton + Chorismate => Isochorismate  (chloroplast)
   Genes: ATN13_1G67150

4. chorismate hydroxymutase (reversible)
   Isochorismate => 2 H+, proton + Chorismate  (chloroplast)
   Genes: ATN13_1G67150

Genes: ATN13_1G27610, ATN13_1G67150